Ubiquinone and other terpenoid-quinone biosynthesis in Yarrowia lipolytica
Subsystem of Genome-scale model of Yarrowia lipolytica W29 (yhong075-sketch/iyali26_gem), a genome-scale metabolic model of Yarrowia lipolytica. It holds 9 reactions and 6 genes.

1. 2-nonaprenyl-6-methoxy-1,4-benzoquinone methyltransferase (R18), EC 2.1.1.201, 1.14.15.45, 1.14.15.46, 1.14.99.60, 2.1.1.-, 2.1.1.114, 2.1.1.64, 4.1.1.130
   2-nonaprenyl-6-methoxy-1,4-benzoquinone + S-adenosyl-L-methionine → 2-nonaprenyl-3-methyl-6-methoxy-1,4-benzoquinone + S-adenosyl-L-homocysteine  (mitochondria)
   Genes: YALI1_C25352g

2. 2-nonaprenyl-3-methyl-6-methoxy-1,4-benzoquinone hydroxylase (R695), EC 1.14.13.-, 1.14.15.45, 1.14.15.46, 1.14.99.60, 2.1.1.-, 2.1.1.114, 2.1.1.201, 2.1.1.64, 4.1.1.130
   NADH + 2-nonaprenyl-3-methyl-6-methoxy-1,4-benzoquinone + oxygen → H2O + NAD + 3-demethylubiquinone-9  (mitochondria)
   Genes: YALI1_E18269g

3. 3-demethylubiquinone-9 3-O-methyltransferase (R385), EC 2.1.1.114, 2.1.1.64
   S-adenosyl-L-methionine + 3-demethylubiquinone-9 → ubiquinone-9 + S-adenosyl-L-homocysteine  (mitochondria)
   Genes: YALI1_B20835g

4. 2-methoxy-6-(all-trans-nonaprenyl)phenol monooxygenase (R19), EC 1.14.13.-, 1.14.15.45, 1.14.15.46, 1.14.99.60, 2.1.1.-, 2.1.1.114, 2.1.1.201, 2.1.1.64, 4.1.1.130
   2-methoxy-6-(all-trans-nonaprenyl)phenol + oxygen → H2O + 2-nonaprenyl-6-methoxy-1,4-benzoquinone  (mitochondria)

5. nonaprenyl 4-hydroxybenzoate hydroxylase (R39)
   nonaprenyl 4-hydroxybenzoate + 0.5 oxygen → 3-nonaprenyl-4,5-dihydroxybenzoate + H+_p+1  (mitochondria)
   Genes: YALI1_A08781g

6. 3-nonaprenyl-4-hydroxy-5-methoxybenzoate decarboxylase (R40)
   H+_p+1 + 3-nonaprenyl-4-hydroxy-5-methoxybenzoate → carbon dioxide + 2-methoxy-6-(all-trans-nonaprenyl)phenol  (mitochondria)
   Genes: COBRAProtein29

7. 4-hydroxybenzoate formation (R52), EC 3.1.2.23
   H2O + 4-hydroxybenzoyl-CoA + 4 H+_p+1 → coenzyme A + 4-hydroxybenzoate  (mitochondria)

8. 4-hydroxybenzoate nonaprenyltransferase (R407), EC 2.5.1.39
   4-hydroxybenzoate + nonaprenyl diphosphate → diphosphate + nonaprenyl 4-hydroxybenzoate  (mitochondria)
   Genes: YALI1_F08349g

9. SAM:3-nonaprenyl-4,5-dihydroxybenzoate O-methyltransferase (R715), EC 2.1.1.114
   S-adenosyl-L-methionine + 3-nonaprenyl-4,5-dihydroxybenzoate → S-adenosyl-L-homocysteine + 3-nonaprenyl-4-hydroxy-5-methoxybenzoate  (mitochondria)
   Genes: YALI1_B20835g